One subsystem of GCA_900637515.1 (dienerlab/2026_strain_course), a genome-scale metabolic model of an organism or community that the file does not name: 13 reactions and 3 genes.

- Phosphate + Adenosine <-> Ribose 1-phosphate + Adenine in the cytosol. Adenosine:phosphate alpha-D-ribosyltransferase (EC 2.4.2.1), encoded by LR134375_1_959.
- Phosphate + Deoxyadenosine <-> Adenine + deoxyribose-1-phosphate in the cytosol. Deoxyadenosine:orthophosphate ribosyltransferase (EC 2.4.2.1), encoded by LR134375_1_959.
- Phosphate + Deoxyguanosine <-> Guanine + deoxyribose-1-phosphate in the cytosol. Deoxyguanosine:orthophosphate ribosyltransferase (EC 2.4.2.2, 2.4.2.4), encoded by LR134375_1_377 or LR134375_1_959.
- PRPP + Guanine -> PPi + H+ + GMP in the cytosol. GMP:diphosphate 5-phospho-alpha-D-ribosyltransferase (EC 2.4.2.22), no gene assigned.
- Phosphate + Guanosine <-> Ribose 1-phosphate + Guanine in the cytosol. guanosine:phosphate alpha-D-ribosyltransferase (EC 2.4.2.1), encoded by LR134375_1_959.
- Phosphate + Inosine <-> Ribose 1-phosphate + HYXN in the cytosol. inosine:phosphate alpha-D-ribosyltransferase (EC 2.4.2.1), encoded by LR134375_1_959.
- Phosphate + Deoxyinosine <-> deoxyribose-1-phosphate + HYXN in the cytosol. Deoxyinosine:orthophosphate ribosyltransferase (EC 2.4.2.2, 2.4.2.4), encoded by LR134375_1_377 or LR134375_1_959.
- Phosphate + Deoxyuridine <-> Uracil + deoxyribose-1-phosphate in the cytosol. deoxyuridine:orthophosphate 2-deoxy-D-ribosyltransferase (EC 2.4.2.2, 2.4.2.4), encoded by LR134375_1_377 or LR134375_1_959.
- Phosphate + Nebularine <-> Ribose 1-phosphate + Purine in the cytosol. purine-nucleoside:phosphate ribosyltransferase (EC 2.4.2.1), encoded by LR134375_1_959.
- Phosphate + N-Ribosylnicotinamide -> H+ + Ribose 1-phosphate + Nicotinamide in the cytosol. N-Ribosylnicotinamide:orthophosphate ribosyltransferase (EC 2.4.2.1), encoded by LR134375_1_959.
- Phosphate + Nicotinate D-ribonucleoside -> H+ + Ribose 1-phosphate + Niacin in the cytosol. Nicotinate D-ribonucleoside:orthophosphate ribosyltransferase (EC 2.4.2.1), encoded by LR134375_1_959.
- Phosphate + Xanthosine -> Ribose 1-phosphate + XAN in the cytosol. Xanthosine:orthophosphate ribosyltransferase (EC 2.4.2.1), encoded by LR134375_1_959.
- PRPP + XAN -> PPi + H+ + XMP in the cytosol. XMP:pyrophosphate phosphoribosyltransferase (EC 2.4.2.22), encoded by LR134375_1_334.

Subsystem: guanine and guanosine salvage